sucrose biosynthesis III in an organism or community that the file does not name
Subsystem of filtered-Reactions.tbl (DriesClose/Validation-PaRMMoSaHN), a genome-scale metabolic model of an organism or community that the file does not name. It holds 4 reactions and 1 gene.

1. D-glucose-6-phosphate aldose-ketose-isomerase (rxn00558_c0), EC 5.3.1.9
   D-glucose-6-phosphate ⇌ D-fructose-6-phosphate  (cytosol)
   Genes: HFBJIN_01820

2. beta-D-Glucose 6-phosphate ketol-isomerase (rxn02380_c0), EC 5.3.1.9
   beta-D-Glucose 6-phosphate ⇌ D-fructose-6-phosphate  (cytosol)
   Genes: HFBJIN_01820

3. alpha-D-Glucose 6-phosphate ketol-isomerase (rxn01977_c0), EC 5.3.1.9
   D-glucose-6-phosphate ⇌ beta-D-Glucose 6-phosphate  (cytosol)
   Genes: HFBJIN_01820

4. alpha-D-Glucose 6-phosphate ketol-isomerase (rxn15364_c0), EC 5.3.1.9
   6-O-phosphonato-alpha-D-glucopyranose ⇌ 6-O-phosphonato-beta-D-fructofuranose  (cytosol)
   Genes: HFBJIN_01820